MegaModel for ASV01569 from 3 GCFs (ModelSEED/ProjectNotebooks): COA SYNTHESIS
Organism: Lactobacillus ultunensis DSM 16047
4 reactions and 4 genes.
The model file names no subsystems; reactions are grouped by the subsystem or pathway that their identifiers have in BiGG, VMH, KEGG or MetaCyc, so a group may be only a fragment of its pathway.

1. ATP:Pantothenate 4-Phosphotransferase (r0578), EC 2.7.1.33
   pantetheine + ATP <=> ADP + H+ + Pantetheine 4-phosphate  (cytosol)
   Genes: 525365.3.986_7.peg
   MetaNetX MNXR5843

2. Phosphopantetheine Adenylyltransferase (Ec 2.7.7.3) (PTPAT)
   ATP + H+ + Pantetheine 4-phosphate => Dephospho-CoA + Diphosphate  (cytosol)
   Genes: 525365.3.153_15.peg
   MetaNetX MNXR4514

3. (R)-4-Phosphopantothenate:L-Cysteine Ligase Ec:6.3.2.5 (r0671)
   D-4-Phosphopantothenate + CTP + L-cysteine => N-((R)-4-Phosphopantothenoyl)-L-cysteine + CMP + H+ + Diphosphate  (cytosol)
   Genes: 525365.3.248.peg
   MetaNetX MNXR4400

4. 2 dehydropantoate formaldehyde lyase 3 methyl 2 oxobutanoate forming (2DHPL)
   2-Dehydropantoate <=> formaldehyde + 3-methyl-2-oxobutanoate  (cytosol)
   Genes: LAC30SC_RS08200
   MetaNetX MNXR7147

Genes: 525365.3.153_15.peg, 525365.3.986_7.peg, 525365.3.248.peg, LAC30SC_RS08200